Galactose metabolism in Corynebacterium lipophiloflavum DSM 44291
Subsystem of 525263.3 (emmamglass/ProbioticsAndWomensHealth), a genome-scale metabolic model of Corynebacterium lipophiloflavum DSM 44291. It holds 8 reactions and 9 genes.
The model file names no subsystems; reactions are grouped by the subsystem or pathway that their identifiers have in BiGG, VMH, KEGG or MetaCyc, so a group may be only a fragment of its pathway.
Identifiers like csan:E3227_08520 are KEGG genes, often of other species, which seem to stand in for this genome's matching genes.

1. 4-epimerase, EC 5.1.3.2
   UDP-glucose ⇌ UDP-galactose  (cytosol)
   Genes: csan:E3227_08520 or csan:E3227_02710 or csan:E3227_01710 or kfl:Kfla_2495

2. UDP-D-galactopyranose furanomutase, EC 5.4.99.9
   UDP-galactose ⇌ UDP-D-galacto-1,4-furanose  (cytosol)
   Genes: cgv:CGLAU_11510

3. UDPglucose:alpha-D-galactose-1-phosphate uridylyltransferase, EC 2.7.7.12
   UDP-glucose + D-Galactose 1-phosphate ⇌ UDP-galactose + Glucose-1-phosphate  (cytosol)
   Genes: pir:VN12_13410

4. ATP:D-tagatose-6-phosphate 1-phosphotransferase, EC 2.7.1.11, 2.7.1.144, 2.7.1.56
   D-Tagatose 6-phosphate + ATP ⇌ D-Tagatose 1,6-biphosphate + ADP + H+  (cytosol)
   Genes: csan:E3227_10260

5. ATP:D-galactose 1-phosphotransferase, EC 2.7.1.6
   Galactose + ATP ⇌ D-Galactose 1-phosphate + ADP + H+  (cytosol)
   Genes: csan:E3227_07255

6. Stachyose Fructohydrolase, EC 3.2.1.26
   Stachyose + H2O ⇌ Manninotriose + D-Fructose  (cytosol)
   Genes: csan:E3227_10735

7. Sucrose Alpha-Glucohydrolase, EC 3.2.1.10, 3.2.1.20, 3.2.1.26
   H2O + Sucrose ⇌ D-Fructose + ALPHA-D-GLUCOSE  (cytosol)
   Genes: csan:E3227_10735

8. Raffinose Fructohydrolase, EC 3.2.1.26
   Melitose + H2O ⇌ Melibiose + D-Fructose  (cytosol)
   Genes: csan:E3227_10735